heme b biosynthesis II (oxygen-independent) in an organism or community that the file does not name
Subsystem of Fischerella-sp-NIES-3754 (paromita98/RECONSTRUCTION-OF-GENOME-SCALE-METABOLIC-MODEL), a genome-scale metabolic model of an organism or community that the file does not name. It holds 3 reactions and 3 genes.

1. Uroporphyrinogen-III carboxy-lyase (rxn02288_c0), EC 4.1.1.37
   4 H+ + UroporphyrinogenIII -> 4 CO2 + CoproporphyrinogenIII  (cytosol)
   Genes: NZ_AP017305_1_913378_912368

2. coproporphyrinogen-III:S-adenosyl-L-methionine oxidoreductase(decarboxylating) (rxn04704_c0), EC 1.3.98.3
   2 S-Adenosyl-L-methionine + CoproporphyrinogenIII -> 2 CO2 + 2 L-Methionine + ProtoporphyrinogenIX + 2 5'-Deoxyadenosine  (cytosol)
   Genes: NZ_AP017305_1_3967021_3967986 or NZ_AP017305_1_630180_629200

3. Uroporphyrinogen I carboxy-lyase (rxn03384_c0), EC 4.1.1.37
   4 H+ + UroporphyrinogenI -> 4 CO2 + CoproporphyrinogenI  (cytosol)
   Genes: NZ_AP017305_1_913378_912368

Genes: NZ_AP017305_1_913378_912368, NZ_AP017305_1_3967021_3967986, NZ_AP017305_1_630180_629200